One subsystem of Listeria_monocytogenes_Finland_1988 (opencobra/cobratoolbox), a genome-scale metabolic model of Listeria monocytogenes: 18 reactions and 2 genes.

1. Hydrolysis of L-alanyl-L-aspartate
   H2O + L-alanyl-L-aspartate <=> L-aspartate(1-) + L-alanine  (cytosol)
   Genes: 393127.9.peg.1360 or 393127.9.peg.1722

2. Hydrolysis of L-alanyl-L-glutamine
   H2O + L-alanyl-L-glutamine <=> L-glutamine + L-alanine  (cytosol)
   Genes: 393127.9.peg.1360 or 393127.9.peg.1722

3. Hydrolysis of L-alanyl-L-glutamate
   H2O + L-alanyl-L-glutamate <=> L-glutamate(1-) + L-alanine  (cytosol)
   Genes: 393127.9.peg.1360 or 393127.9.peg.1722

4. Hydrolysis of L-alanylglycine
   H2O + L-alanylglycine <=> L-alanine + Glycine  (cytosol)
   Genes: 393127.9.peg.1360 or 393127.9.peg.1722

5. Hydrolysis of L-alanyl-L-histidine
   H2O + L-alanyl-L-histidine <=> L-alanine + L-histidine  (cytosol)
   Genes: 393127.9.peg.1360 or 393127.9.peg.1722

6. Hydrolysis of L-alanyl-L-leucine
   H2O + L-alanyl-L-leucine <=> L-alanine + L-leucine  (cytosol)
   Genes: 393127.9.peg.1360 or 393127.9.peg.1722

7. Hydrolysis of L-alanyl-L-threonine
   H2O + L-alanyl-L-threonine <=> L-alanine + L-threonine  (cytosol)
   Genes: 393127.9.peg.1360 or 393127.9.peg.1722

8. Hydrolysis of L-methionyl-L-alanine
   H2O + L-methionyl-L-alanine <=> L-alanine + L-methionine  (cytosol)
   Genes: 393127.9.peg.1360 or 393127.9.peg.1722

9. Hydrolysis of Glycyl-L-methionine
   H2O + Glycyl-L-methionine <=> Glycine + L-methionine  (cytosol)
   Genes: 393127.9.peg.1360 or 393127.9.peg.1722

10. Hydrolysis of Glycyl-L-asparagine
   H2O + Glycyl-L-asparagine <=> Glycine + L-asparagine  (cytosol)
   Genes: 393127.9.peg.1360 or 393127.9.peg.1722

11. Hydrolysis of Glycyl-L-aspartate
   H2O + Glycyl-L-aspartate <=> L-aspartate(1-) + Glycine  (cytosol)
   Genes: 393127.9.peg.1360 or 393127.9.peg.1722

12. Hydrolysis of Glycyl-L-glutamine
   H2O + Glycyl-L-glutamine <=> L-glutamine + Glycine  (cytosol)
   Genes: 393127.9.peg.1360 or 393127.9.peg.1722

13. Hydrolysis of Glycyl-L-glutamate
   H2O + Glycyl-L-glutamate <=> L-glutamate(1-) + Glycine  (cytosol)
   Genes: 393127.9.peg.1360 or 393127.9.peg.1722

14. hydrolysis of Glycylleucine in the small intestine for cellular uptake, EC 3.4.11.2
   H2O + Glycylleucine <=> Glycine + L-leucine  (cytosol)
   Genes: 393127.9.peg.1360 or 393127.9.peg.1722

15. hydrolysis of glycylphenylalanine, EC 3.4.11.2, 3.4.13
   H2O + Glycylphenylalanine <=> Glycine + L-phenylalanine  (cytosol)
   Genes: 393127.9.peg.1360 or 393127.9.peg.1722

16. hydrolysis of Prolylglycine in the small intestine for cellular uptake, EC 3.4.13.18
   H2O + Glycylproline <=> Glycine + L-proline  (cytosol)
   Genes: 393127.9.peg.1360 or 393127.9.peg.1722

17. Hydrolysis of Glycyl-L-tyrosine
   H2O + Glycyl-L-tyrosine <=> Glycine + L-tyrosine  (cytosol)
   Genes: 393127.9.peg.1360 or 393127.9.peg.1722

18. Gly-Cys aminopeptidase
   H2O + Gly-Cys => Glycine + L-cysteine  (cytosol)
   Genes: 393127.9.peg.1360 or 393127.9.peg.1722

Subsystem: Peptide metabolism